One subsystem of KBase model GCF_000757825.1, a genome-scale metabolic model of Cedecea neteri: 3 reactions and 3 genes.
The model file names no subsystems; reactions are grouped by the subsystem or pathway that their identifiers have in BiGG, VMH, KEGG or MetaCyc, so a group may be only a fragment of its pathway.

1. UDP-N-acetylmuramate:L-alanine ligase (ADP-forming), EC 6.3.2.8
   ATP + L-Alanine + UDP-MurNAc → ADP + Phosphate + H+ + UDP-N-acetylmuramoyl-L-alanine  (cytosol)
   Genes: JT31_RS08560

2. UDP-N-acetylmuramoyl-L-alanine:D-glutamate ligase(ADP-forming), EC 6.3.2.9
   ATP + D-Glutamate + UDP-N-acetylmuramoyl-L-alanine → ADP + Phosphate + H+ + UDP-N-acetylmuramoyl-L-alanyl-D-glutamate  (cytosol)
   Genes: JT31_RS08575

3. glutamate racemase, EC 5.1.1.3
   L-Glutamate ⇌ D-Glutamate  (cytosol)
   Genes: JT31_RS11565

Genes: JT31_RS08560, JT31_RS08575, JT31_RS11565

Subsystem: D-Glutamine and D-glutamate metabolism